Published model iVM679: tRNA charging
Organism: an organism that the file does not name
19 reactions.
The model file names no subsystems; reactions are grouped by the subsystem or pathway that their identifiers have in BiGG, VMH, KEGG or MetaCyc, so a group may be only a fragment of its pathway.

1. Glycyl-tRNA synthetase (GLYTRS), EC 6.1.1.14
   atp + gly + trnagly => amp + glytrna + ppi  (cytoplasm)

2. Aspartyl-tRNA synthetase (ASPTRS), EC 6.1.1.12, 6.1.1.23
   asp-L + atp + trnaasp => amp + asptrna + ppi  (cytoplasm)

3. Seryl-tRNA synthetase (SERTRS), EC 6.1.1.11
   atp + ser-L + trnaser => amp + ppi + sertrna  (cytoplasm)

4. Histidyl-tRNA synthetase (HISTRS), EC 6.1.1.21
   atp + his-L + trnahis => amp + histrna + ppi  (cytoplasm)

5. Lysyl-tRNA synthetase (LYSTRS), EC 6.1.1.6
   atp + lys-L + trnalys => amp + lystrna + ppi  (cytoplasm)

6. Valyl-tRNA synthetase (VALTRS), EC 6.1.1.9
   atp + trnaval + val-L => amp + ppi + valtrna  (cytoplasm)

7. Arginyl-tRNA synthetase (ARGTRS), EC 6.1.1.19
   arg-L + atp + trnaarg => amp + argtrna + ppi  (cytoplasm)

8. Leucyl-tRNA synthetase (LEUTRS), EC 6.1.1.4
   atp + leu-L + trnaleu => amp + leutrna + ppi  (cytoplasm)

9. Tryptophanyl-tRNA synthetase (TRPTRS), EC 6.1.1.2
   atp + trnatrp + trp-L => amp + ppi + trptrna  (cytoplasm)

10. Methionyl-tRNA synthetase (METTRS), EC 6.1.1.10
   atp + met-L + trnamet => amp + mettrna + ppi  (cytoplasm)

11. Alanyl-tRNA synthetase (ALATRS), EC 6.1.1.7
   ala-L + atp + trnaala => alatrna + amp + ppi  (cytoplasm)

12. Isoleucyl-tRNA synthetase (ILETRS), EC 6.1.1.5
   atp + ile-L + trnaile => amp + iletrna + ppi  (cytoplasm)

13. Prolyl-tRNA synthetase (PROTRS), EC 6.1.1.15
   atp + pro-L + trnapro => amp + ppi + protrna  (cytoplasm)

14. Cysteinyl-tRNA synthetase (CYSTRS), EC 6.1.1.15, 6.1.1.16
   atp + cys-L + trnacys => amp + cystrna + ppi  (cytoplasm)

15. tyrosyl-tRNA synthetase (TYRTRS), EC 6.1.1.1
   atp + trnatyr + tyr-L => amp + ppi + tyrtrna  (cytoplasm)

16. Phenylalanyl-tRNA synthetase (PHETRS), EC 6.1.1.20
   atp + phe-L + trnaphe => amp + phetrna + ppi  (cytoplasm)

17. Glutaminyl-tRNA synthetase (GLNTRS), EC 6.1.1.18
   atp + gln-L + trnagln => amp + glntrna + ppi  (cytoplasm)

18. Threonyl-tRNA synthetase (THRTRS), EC 6.1.1.3
   atp + thr-L + trnathr => amp + ppi + thrtrna  (cytoplasm)

19. Asparaginyl-tRNA synthetase (ASNTRS), EC 6.1.1.22
   asn-L + atp + trnaasn => amp + asntrna + ppi  (cytoplasm)